# Biosynthesis of secondary metabolites - Thermaerobacillus caldiproteolyticus (part 1 of 3)
KEGG pathway acai01110
Organism: Thermaerobacillus caldiproteolyticus (Prokaryotes > Bacteria > Bacilli > Thermaerobacillus)
Derived from the reference map by orthology, which does not show that the pathway is active here.
Class: Pathway map

Valine/isoleucine biosynthesis, pyruvate => valine / 2-oxobutanoate => isoleucine (module M00019, complete in this genome):
Step 1: Pyruvate <=> (S)-2-Acetolactate. (S)-2-Acetolactate + CO2 <=> 2 Pyruvate (R00226, EC 2.2.1.6). Catalysed by acetolactate synthase I/II/III large subunit: ilvB (ISX45_11550); acetolactate synthase I/III small subunit: ilvN (ISX45_11545).
Step 2: (S)-2-Acetolactate <=> 3-Hydroxy-3-methyl-2-oxobutanoic acid (R05071, EC 1.1.1.86). Catalysed by ketol-acid reductoisomerase: ilvC (ISX45_11540).
Step 3: 3-Hydroxy-3-methyl-2-oxobutanoic acid <=> (R)-2,3-Dihydroxy-3-methylbutanoate. (R)-2,3-Dihydroxy-3-methylbutanoate + NADP+ <=> 3-Hydroxy-3-methyl-2-oxobutanoic acid + NADPH + H+ (R04440, EC 1.1.1.86). Catalysed by ketol-acid reductoisomerase: ilvC.
* Alternative to steps 2-3: (S)-2-Acetolactate => (R)-2,3-Dihydroxy-3-methylbutanoate. (R)-2,3-Dihydroxy-3-methylbutanoate + NADP+ <=> (S)-2-Acetolactate + NADPH + H+ (R04439, EC 1.1.1.86). Catalysed by ketol-acid reductoisomerase: ilvC.
Step 4: (R)-2,3-Dihydroxy-3-methylbutanoate <=> 3-Methyl-2-oxobutanoic acid. (R)-2,3-Dihydroxy-3-methylbutanoate <=> 3-Methyl-2-oxobutanoic acid + H2O (R04441, EC 4.2.1.9). Catalysed by dihydroxy-acid dehydratase: ilvD (ISX45_08330).
Step 5: 3-Methyl-2-oxobutanoic acid <=> L-Valine. L-Valine + 2-Oxoglutarate <=> 3-Methyl-2-oxobutanoic acid + L-Glutamate (R01214, EC 2.6.1.42). Catalysed by branched-chain amino acid aminotransferase: ilvE (ISX45_11555).
Step 6: New starting compound: 2-Oxobutanoate <=> (S)-2-Aceto-2-hydroxybutanoate. Pyruvate + 2-Oxobutanoate <=> (S)-2-Aceto-2-hydroxybutanoate + CO2 (R08648, EC 2.2.1.6). Catalysed by acetolactate synthase I/II/III large subunit: ilvB; acetolactate synthase I/III small subunit: ilvN.
Step 7: (S)-2-Aceto-2-hydroxybutanoate <=> (R)-3-Hydroxy-3-methyl-2-oxopentanoate (R05069, EC 1.1.1.86). Catalysed by ketol-acid reductoisomerase: ilvC.
Step 8: (R)-3-Hydroxy-3-methyl-2-oxopentanoate <=> (R)-2,3-Dihydroxy-3-methylpentanoate. (R)-2,3-Dihydroxy-3-methylpentanoate + NADP+ <=> (R)-3-Hydroxy-3-methyl-2-oxopentanoate + NADPH + H+ (R05068, EC 1.1.1.86). Catalysed by ketol-acid reductoisomerase: ilvC.
Step 9: (R)-2,3-Dihydroxy-3-methylpentanoate <=> (S)-3-Methyl-2-oxopentanoic acid. (R)-2,3-Dihydroxy-3-methylpentanoate <=> (S)-3-Methyl-2-oxopentanoic acid + H2O (R05070, EC 4.2.1.9). Catalysed by dihydroxy-acid dehydratase: ilvD.
Step 10: (S)-3-Methyl-2-oxopentanoic acid <=> L-Isoleucine. L-Isoleucine + 2-Oxoglutarate <=> (S)-3-Methyl-2-oxopentanoic acid + L-Glutamate (R02199, EC 2.6.1.42). Catalysed by branched-chain amino acid aminotransferase: ilvE.

Histidine biosynthesis, PRPP => histidine (module M00026, complete in this genome):
Step 1: 5-Phospho-alpha-D-ribose 1-diphosphate <=> 1-(5-Phospho-D-ribosyl)-ATP. 1-(5-Phospho-D-ribosyl)-ATP + Diphosphate <=> ATP + 5-Phospho-alpha-D-ribose 1-diphosphate (R01071, EC 2.4.2.17). Catalysed by ATP phosphoribosyltransferase: ISX45_13835; ATP phosphoribosyltransferase regulatory subunit: ISX45_13840.
Step 2: 1-(5-Phospho-D-ribosyl)-ATP <=> Phosphoribosyl-AMP. 1-(5-Phospho-D-ribosyl)-ATP + H2O <=> Phosphoribosyl-AMP + Diphosphate (R04035, EC 3.6.1.31). Catalysed by phosphoribosyl-AMP cyclohydrolase / phosphoribosyl-ATP pyrophosphohydrolase: ISX45_13805.
Step 3: Phosphoribosyl-AMP <=> 5-(5-Phospho-D-ribosylaminoformimino)-1-(5-phosphoribosyl)-imidazole-4-carboxamide. Phosphoribosyl-AMP + H2O <=> 5-(5-Phospho-D-ribosylaminoformimino)-1-(5-phosphoribosyl)-imidazole-4-carboxamide (R04037, EC 3.5.4.19). Catalysed by phosphoribosyl-AMP cyclohydrolase / phosphoribosyl-ATP pyrophosphohydrolase: ISX45_13805.
Step 4: 5-(5-Phospho-D-ribosylaminoformimino)-1-(5-phosphoribosyl)-imidazole-4-carboxamide <=> N-(5'-Phospho-D-1'-ribulosylformimino)-5-amino-1-(5''-phospho-D-ribosyl)-4-imidazolecarboxamide (R04640, EC 5.3.1.16). Catalysed by phosphoribosylformimino-5-aminoimidazole carboxamide ribotide isomerase: hisA (ISX45_13815).
Step 5: N-(5'-Phospho-D-1'-ribulosylformimino)-5-amino-1-(5''-phospho-D-ribosyl)-4-imidazolecarboxamide <=> D-erythro-1-(Imidazol-4-yl)glycerol 3-phosphate. N-(5'-Phospho-D-1'-ribulosylformimino)-5-amino-1-(5''-phospho-D-ribosyl)-4-imidazolecarboxamide + L-Glutamine <=> D-erythro-1-(Imidazol-4-yl)glycerol 3-phosphate + 1-(5'-Phosphoribosyl)-5-amino-4-imidazolecarboxamide + L-Glutamate (R04558, EC 4.3.2.10). Catalysed by imidazole glycerol-phosphate synthase subunit HisF: hisF (ISX45_13810); imidazole glycerol-phosphate synthase subunit HisH: hisH (ISX45_13820).
Step 6: D-erythro-1-(Imidazol-4-yl)glycerol 3-phosphate <=> 3-(Imidazol-4-yl)-2-oxopropyl phosphate. D-erythro-1-(Imidazol-4-yl)glycerol 3-phosphate <=> 3-(Imidazol-4-yl)-2-oxopropyl phosphate + H2O (R03457, EC 4.2.1.19). Catalysed by imidazoleglycerol-phosphate dehydratase: hisB (ISX45_13825).
Step 7: 3-(Imidazol-4-yl)-2-oxopropyl phosphate <=> L-Histidinol phosphate. L-Histidinol phosphate + 2-Oxoglutarate <=> 3-(Imidazol-4-yl)-2-oxopropyl phosphate + L-Glutamate (R03243, EC 2.6.1.9). Catalysed by histidinol-phosphate aminotransferase: ISX45_08960.
Step 8: L-Histidinol phosphate <=> L-Histidinol. L-Histidinol phosphate + H2O <=> L-Histidinol + Orthophosphate (R03013, EC 3.1.3.15). Catalysed by histidinol-phosphatase (PHP family): ISX45_09280, hisJ (ISX45_12165).
Step 9: L-Histidinol <=> L-Histidinal. L-Histidinol + NAD+ <=> L-Histidinal + NADH + H+ (R03012, EC 1.1.1.23). Catalysed by histidinol dehydrogenase: hisD (ISX45_13830).
Step 10: L-Histidinal <=> L-Histidine. L-Histidinal + H2O + NAD+ <=> L-Histidine + NADH + H+ (R01163, EC 1.1.1.23). Catalysed by histidinol dehydrogenase: hisD.

Riboflavin biosynthesis, plants and bacteria, GTP => riboflavin/FMN/FAD (module M00125, complete in this genome):
Step 1: GTP <=> 2,5-Diamino-6-(5-phospho-D-ribosylamino)pyrimidin-4(3H)-one. GTP + 4 H2O <=> Formate + 2,5-Diamino-6-(5-phospho-D-ribosylamino)pyrimidin-4(3H)-one + 2 Orthophosphate (R00425, EC 3.5.4.25). Catalysed by 3,4-dihydroxy 2-butanone 4-phosphate synthase / GTP cyclohydrolase II: ISX45_09505.
Step 2: 2,5-Diamino-6-(5-phospho-D-ribosylamino)pyrimidin-4(3H)-one <=> 5-Amino-6-(5'-phosphoribosylamino)uracil. 2,5-Diamino-6-(5-phospho-D-ribosylamino)pyrimidin-4(3H)-one + H2O <=> 5-Amino-6-(5'-phosphoribosylamino)uracil + Ammonia (R03459, EC 3.5.4.26). Catalysed by diaminohydroxyphosphoribosylaminopyrimidine deaminase / 5-amino-6-(5-phosphoribosylamino)uracil reductase: ribD (ISX45_09515).
Step 3: 5-Amino-6-(5'-phosphoribosylamino)uracil <=> 5-Amino-6-(5'-phospho-D-ribitylamino)uracil. 5-Amino-6-(5'-phospho-D-ribitylamino)uracil + NADP+ <=> 5-Amino-6-(5'-phosphoribosylamino)uracil + NADPH + H+ (R03458, EC 1.1.1.193). Catalysed by diaminohydroxyphosphoribosylaminopyrimidine deaminase / 5-amino-6-(5-phosphoribosylamino)uracil reductase: ribD.
Step 4: 5-Amino-6-(5'-phospho-D-ribitylamino)uracil <=> 5-Amino-6-(1-D-ribitylamino)uracil. 5-Amino-6-(5'-phospho-D-ribitylamino)uracil + H2O <=> 5-Amino-6-(1-D-ribitylamino)uracil + Orthophosphate (R07280, EC 3.1.3.104). Catalysed by 5-amino-6-(5-phospho-D-ribitylamino)uracil phosphatase: ISX45_01395.
Step 5: New starting compound: D-Ribulose 5-phosphate <=> L-3,4-Dihydroxybutan-2-one 4-phosphate. D-Ribulose 5-phosphate <=> L-3,4-Dihydroxybutan-2-one 4-phosphate + Formate (R07281, EC 4.1.99.12). Catalysed by 3,4-dihydroxy 2-butanone 4-phosphate synthase / GTP cyclohydrolase II: ISX45_09505.
Step 6: 5-Amino-6-(1-D-ribitylamino)uracil + L-3,4-Dihydroxybutan-2-one 4-phosphate <=> 6,7-Dimethyl-8-(D-ribityl)lumazine. 5-Amino-6-(1-D-ribitylamino)uracil + L-3,4-Dihydroxybutan-2-one 4-phosphate <=> 6,7-Dimethyl-8-(D-ribityl)lumazine + 2 H2O + Orthophosphate (R04457, EC 2.5.1.78). Catalysed by 6,7-dimethyl-8-ribityllumazine synthase: ISX45_09500.
Step 7: 6,7-Dimethyl-8-(D-ribityl)lumazine <=> Riboflavin. 2 6,7-Dimethyl-8-(D-ribityl)lumazine <=> Riboflavin + 5-Amino-6-(1-D-ribitylamino)uracil (R00066, EC 2.5.1.9). Catalysed by riboflavin synthase: ribE (ISX45_09510).
Step 8: Riboflavin <=> FMN. ATP + Riboflavin <=> ADP + FMN (R00549, EC 2.7.1.26). Catalysed by riboflavin kinase / FMN adenylyltransferase: ribF (ISX45_03605).
Step 9: FMN <=> FAD. ATP + FMN <=> Diphosphate + FAD (R00161, EC 2.7.7.2). Catalysed by riboflavin kinase / FMN adenylyltransferase: ribF.

Menaquinone biosynthesis, chorismate (+ polyprenyl-PP) => menaquinol (module M00116, complete in this genome):
Step 1: Chorismate <=> Isochorismate (R01717, EC 5.4.4.2). Catalysed by isochorismate synthase: dhbC (ISX45_04565); menaquinone-specific isochorismate synthase: ISX45_12670.
Step 2: Isochorismate <=> 2-Succinyl-5-enolpyruvyl-6-hydroxy-3-cyclohexene-1-carboxylate. Isochorismate + 2-Oxoglutarate <=> 2-Succinyl-5-enolpyruvyl-6-hydroxy-3-cyclohexene-1-carboxylate + CO2 (R08165, EC 2.2.1.9). Catalysed by 2-succinyl-5-enolpyruvyl-6-hydroxy-3-cyclohexene-1-carboxylate synthase: menD (ISX45_12665).
Step 3: 2-Succinyl-5-enolpyruvyl-6-hydroxy-3-cyclohexene-1-carboxylate <=> (1R,6R)-6-Hydroxy-2-succinylcyclohexa-2,4-diene-1-carboxylate. 2-Succinyl-5-enolpyruvyl-6-hydroxy-3-cyclohexene-1-carboxylate <=> (1R,6R)-6-Hydroxy-2-succinylcyclohexa-2,4-diene-1-carboxylate + Pyruvate (R08166, EC 4.2.99.20). Catalysed by 2-succinyl-6-hydroxy-2,4-cyclohexadiene-1-carboxylate synthase: menH (ISX45_12660).
Step 4: (1R,6R)-6-Hydroxy-2-succinylcyclohexa-2,4-diene-1-carboxylate <=> 2-Succinylbenzoate. 2-Succinylbenzoate + H2O <=> (1R,6R)-6-Hydroxy-2-succinylcyclohexa-2,4-diene-1-carboxylate (R04031, EC 4.2.1.113). Catalysed by o-succinylbenzoate synthase: menC (ISX45_12645).
Step 5: 2-Succinylbenzoate <=> 2-Succinylbenzoyl-CoA. ATP + 2-Succinylbenzoate + CoA <=> AMP + Diphosphate + 2-Succinylbenzoyl-CoA (R04030, EC 6.2.1.26). Catalysed by o-succinylbenzoate---CoA ligase: ISX45_12650.
Step 6: 2-Succinylbenzoyl-CoA <=> 1,4-Dihydroxy-2-naphthoyl-CoA. 2-Succinylbenzoyl-CoA <=> 1,4-Dihydroxy-2-naphthoyl-CoA + H2O (R07263, EC 4.1.3.36). Catalysed by naphthoate synthase: menB (ISX45_12655).
Step 7: 1,4-Dihydroxy-2-naphthoyl-CoA <=> 1,4-Dihydroxy-2-naphthoate. 1,4-Dihydroxy-2-naphthoyl-CoA + H2O <=> 1,4-Dihydroxy-2-naphthoate + CoA (R07262, EC 3.1.2.28). Catalysed by 1,4-dihydroxy-2-naphthoyl-CoA hydrolase: ISX45_07320.
Step 8: 1,4-Dihydroxy-2-naphthoate + all-trans-Polyprenyl diphosphate <=> Demethylmenaquinol. all-trans-Polyprenyl diphosphate + 1,4-Dihydroxy-2-naphthoate <=> Demethylmenaquinol + Diphosphate + CO2 (R10757, EC 2.5.1.74). Catalysed by 1,4-dihydroxy-2-naphthoate polyprenyltransferase: ISX45_12675.
Step 9: Demethylmenaquinol <=> Menaquinol. Demethylmenaquinol + S-Adenosyl-L-methionine <=> Menaquinol + S-Adenosyl-L-homocysteine (R09736, EC 2.1.1.163). Catalysed by demethylmenaquinone methyltransferase / 2-methoxy-6-polyprenyl-1,4-benzoquinol methylase: menG (ISX45_09035).

C5 isoprenoid biosynthesis, non-mevalonate pathway (module M00096, complete in this genome):
Step 1: D-Glyceraldehyde 3-phosphate + Pyruvate <=> 1-Deoxy-D-xylulose 5-phosphate. Pyruvate + D-Glyceraldehyde 3-phosphate <=> 1-Deoxy-D-xylulose 5-phosphate + CO2 (R05636, EC 2.2.1.7). Catalysed by 1-deoxy-D-xylulose-5-phosphate synthase: ISX45_10030.
Step 2: 1-Deoxy-D-xylulose 5-phosphate <=> 2-C-Methyl-D-erythritol 4-phosphate. 2-C-Methyl-D-erythritol 4-phosphate + NADP+ <=> 1-Deoxy-D-xylulose 5-phosphate + NADPH + H+ (R05688, EC 1.1.1.267). Catalysed by 1-deoxy-D-xylulose-5-phosphate reductoisomerase: ISX45_03545.
Step 3: 2-C-Methyl-D-erythritol 4-phosphate <=> 4-(Cytidine 5'-diphospho)-2-C-methyl-D-erythritol. 2-C-Methyl-D-erythritol 4-phosphate + CTP <=> 4-(Cytidine 5'-diphospho)-2-C-methyl-D-erythritol + Diphosphate (R05633, EC 2.7.7.60). Catalysed by 2-C-methyl-D-erythritol 4-phosphate cytidylyltransferase: ISX45_16195.
Step 4: 4-(Cytidine 5'-diphospho)-2-C-methyl-D-erythritol <=> 2-Phospho-4-(cytidine 5'-diphospho)-2-C-methyl-D-erythritol. 4-(Cytidine 5'-diphospho)-2-C-methyl-D-erythritol + ATP <=> 2-Phospho-4-(cytidine 5'-diphospho)-2-C-methyl-D-erythritol + ADP (R05634, EC 2.7.1.148). Catalysed by 4-diphosphocytidyl-2-C-methyl-D-erythritol kinase: ISX45_15900.
Step 5: 2-Phospho-4-(cytidine 5'-diphospho)-2-C-methyl-D-erythritol <=> 2-C-Methyl-D-erythritol 2,4-cyclodiphosphate. 2-Phospho-4-(cytidine 5'-diphospho)-2-C-methyl-D-erythritol <=> 2-C-Methyl-D-erythritol 2,4-cyclodiphosphate + CMP (R05637, EC 4.6.1.12). Catalysed by 2-C-methyl-D-erythritol 2,4-cyclodiphosphate synthase: ISX45_16200.
Step 6: 2-C-Methyl-D-erythritol 2,4-cyclodiphosphate <=> 1-Hydroxy-2-methyl-2-butenyl 4-diphosphate. 2-C-Methyl-D-erythritol 2,4-cyclodiphosphate + 2 Reduced ferredoxin <=> 1-Hydroxy-2-methyl-2-butenyl 4-diphosphate + H2O + 2 Oxidized ferredoxin (R08689, EC 1.17.7.1). Catalysed by (E)-4-hydroxy-3-methylbut-2-enyl-diphosphate synthase: ispG (ISX45_10540). Alternatively: 1-Hydroxy-2-methyl-2-butenyl 4-diphosphate + H2O + Oxidized flavodoxin <=> 2-C-Methyl-D-erythritol 2,4-cyclodiphosphate + Reduced flavodoxin (R10859, EC 1.17.7.3). Catalysed by (E)-4-hydroxy-3-methylbut-2-enyl-diphosphate synthase: ispG.
Step 7: 1-Hydroxy-2-methyl-2-butenyl 4-diphosphate <=> Isopentenyl diphosphate. 1-Hydroxy-2-methyl-2-butenyl 4-diphosphate + 2 Reduced ferredoxin + 2 H+ <=> Isopentenyl diphosphate + 2 Oxidized ferredoxin + H2O (R05884, EC 1.17.7.4). Catalysed by 4-hydroxy-3-methylbut-2-en-1-yl diphosphate reductase: ISX45_10595.
Step 8: Isopentenyl diphosphate <=> Dimethylallyl diphosphate (R01123, EC 5.3.3.2). Catalysed by isopentenyl-diphosphate Delta-isomerase: ISX45_09120.

Lysine biosynthesis, DAP aminotransferase pathway, aspartate => lysine (module M00527, complete in this genome):
Step 1: L-Aspartate <=> 4-Phospho-L-aspartate. ATP + L-Aspartate <=> ADP + 4-Phospho-L-aspartate (R00480, EC 2.7.2.4). Catalysed by aspartate kinase: dapG (ISX45_03650), ISX45_11625, ISX45_14595.
Step 2: 4-Phospho-L-aspartate <=> L-Aspartate 4-semialdehyde. L-Aspartate 4-semialdehyde + Orthophosphate + NADP+ <=> 4-Phospho-L-aspartate + NADPH + H+ (R02291, EC 1.2.1.11). Catalysed by aspartate-semialdehyde dehydrogenase: asd (ISX45_03645).
Step 3: L-Aspartate 4-semialdehyde <=> (2S,4S)-4-Hydroxy-2,3,4,5-tetrahydrodipicolinate. L-Aspartate 4-semialdehyde + Pyruvate <=> (2S,4S)-4-Hydroxy-2,3,4,5-tetrahydrodipicolinate + H2O (R10147, EC 4.3.3.7). Catalysed by 4-hydroxy-tetrahydrodipicolinate synthase: dapA (ISX45_03655).
Step 4: (2S,4S)-4-Hydroxy-2,3,4,5-tetrahydrodipicolinate <=> 2,3,4,5-Tetrahydrodipicolinate. 2,3,4,5-Tetrahydrodipicolinate + NAD+ + H2O <=> (2S,4S)-4-Hydroxy-2,3,4,5-tetrahydrodipicolinate + NADH + H+ (R04198, EC 1.17.1.8). Catalysed by 4-hydroxy-tetrahydrodipicolinate reductase: ISX45_08890. Alternatively: 2,3,4,5-Tetrahydrodipicolinate + NADP+ + H2O <=> (2S,4S)-4-Hydroxy-2,3,4,5-tetrahydrodipicolinate + NADPH + H+ (R04199, EC 1.17.1.8). Catalysed by 4-hydroxy-tetrahydrodipicolinate reductase: ISX45_08890.
Step 5: 2,3,4,5-Tetrahydrodipicolinate <=> LL-2,6-Diaminoheptanedioate. LL-2,6-Diaminoheptanedioate + 2-Oxoglutarate <=> 2,3,4,5-Tetrahydrodipicolinate + L-Glutamate + H2O (R07613, EC 2.6.1.83). Catalysed by LL-diaminopimelate aminotransferase: ISX45_05750.
Step 6: LL-2,6-Diaminoheptanedioate <=> meso-2,6-Diaminoheptanedioate (R02735, EC 5.1.1.7). Catalysed by diaminopimelate epimerase: ISX45_13210.
Step 7: meso-2,6-Diaminoheptanedioate <=> L-Lysine. meso-2,6-Diaminoheptanedioate <=> L-Lysine + CO2 (R00451, EC 4.1.1.20). Catalysed by diaminopimelate decarboxylase: lysA (ISX45_09540).

Siroheme biosynthesis, glutamyl-tRNA => siroheme (module M00846, complete in this genome):
Step 1: L-Glutamyl-tRNA(Glu) <=> (S)-4-Amino-5-oxopentanoate. L-Glutamyl-tRNA(Glu) + NADPH + H+ <=> (S)-4-Amino-5-oxopentanoate + tRNA(Glu) + NADP+ (R04109, EC 1.2.1.70). Catalysed by glutamyl-tRNA reductase: ISX45_11480.
Step 2: (S)-4-Amino-5-oxopentanoate <=> 5-Aminolevulinate. 5-Aminolevulinate <=> (S)-4-Amino-5-oxopentanoate (R02272, EC 5.4.3.8). Catalysed by glutamate-1-semialdehyde 2,1-aminomutase: hemL (ISX45_11455), ISX45_18465.
Step 3: 5-Aminolevulinate <=> Porphobilinogen. 2 5-Aminolevulinate <=> Porphobilinogen + 2 H2O (R00036, EC 4.2.1.24). Catalysed by porphobilinogen synthase: hemB (ISX45_11460).
Step 4: Porphobilinogen <=> Hydroxymethylbilane. 4 Porphobilinogen + H2O <=> Hydroxymethylbilane + 4 Ammonia (R00084, EC 2.5.1.61). Catalysed by hydroxymethylbilane synthase: hemC (ISX45_11470).
Step 5: Hydroxymethylbilane <=> Uroporphyrinogen III. Hydroxymethylbilane <=> Uroporphyrinogen III + H2O (R03165, EC 4.2.1.75). Catalysed by uroporphyrinogen-III synthase: ISX45_05520, ISX45_11465.
Step 6: Uroporphyrinogen III <=> Precorrin 2. 2 S-Adenosyl-L-methionine + Uroporphyrinogen III <=> 2 S-Adenosyl-L-homocysteine + Precorrin 2 (R03194, EC 2.1.1.107). Catalysed by uroporphyrin-III C-methyltransferase: cobA (ISX45_05680), cobA (ISX45_18065).
Step 7: Precorrin 2 <=> Sirohydrochlorin. Precorrin 2 + NAD+ <=> Sirohydrochlorin + NADH + H+ (R03947, EC 1.3.1.76). Catalysed by precorrin-2 dehydrogenase: ISX45_18020.
Step 8: Sirohydrochlorin <=> Siroheme. Siroheme + 2 H+ <=> Fe2+ + Sirohydrochlorin (R02864, EC 4.99.1.4). Catalysed by sirohydrochlorin ferrochelatase: ISX45_18060.

Shikimate pathway, phosphoenolpyruvate + erythrose-4P => chorismate (module M00022, complete in this genome):
Step 1: Phosphoenolpyruvate + D-Erythrose 4-phosphate <=> 2-Dehydro-3-deoxy-D-arabino-heptonate 7-phosphate. Phosphoenolpyruvate + D-Erythrose 4-phosphate + H2O <=> 2-Dehydro-3-deoxy-D-arabino-heptonate 7-phosphate + Orthophosphate (R01826, EC 2.5.1.54). Catalysed by 3-deoxy-7-phosphoheptulonate synthase / chorismate mutase: ISX45_12225.
Step 2: 2-Dehydro-3-deoxy-D-arabino-heptonate 7-phosphate <=> 3-Dehydroquinate. 2-Dehydro-3-deoxy-D-arabino-heptonate 7-phosphate <=> 3-Dehydroquinate + Orthophosphate (R03083, EC 4.2.3.4). Catalysed by 3-dehydroquinate synthase: ISX45_09000.
Step 3: 3-Dehydroquinate <=> 3-Dehydroshikimate. 3-Dehydroquinate <=> 3-Dehydroshikimate + H2O (R03084, EC 4.2.1.10). Catalysed by 3-dehydroquinate dehydratase II: aroQ (ISX45_10130).
Step 4: 3-Dehydroshikimate <=> Shikimate. Shikimate + NADP+ <=> 3-Dehydroshikimate + NADPH + H+ (R02413, EC 1.1.1.25). Catalysed by shikimate dehydrogenase: ISX45_10840.
Step 5: Shikimate <=> Shikimate 3-phosphate. ATP + Shikimate <=> ADP + Shikimate 3-phosphate (R02412, EC 2.7.1.71). Catalysed by shikimate kinase: ISX45_08375.
Step 6: Shikimate 3-phosphate <=> 5-O-(1-Carboxyvinyl)-3-phosphoshikimate. Phosphoenolpyruvate + Shikimate 3-phosphate <=> Orthophosphate + 5-O-(1-Carboxyvinyl)-3-phosphoshikimate (R03460, EC 2.5.1.19). Catalysed by 3-phosphoshikimate 1-carboxyvinyltransferase: aroA (ISX45_08950).
Step 7: 5-O-(1-Carboxyvinyl)-3-phosphoshikimate <=> Chorismate. 5-O-(1-Carboxyvinyl)-3-phosphoshikimate <=> Chorismate + Orthophosphate (R01714, EC 4.2.3.5). Catalysed by chorismate synthase: aroC (ISX45_09005).

Glyoxylate cycle (module M00012, complete in this genome):
Step 1: Acetyl-CoA + Oxaloacetate <=> Citrate. Citrate + CoA <=> Acetyl-CoA + H2O + Oxaloacetate (R00351, EC 2.3.3.1, 2.3.3.5). Catalysed by citrate synthase: citZ (ISX45_11965).
Step 2: Citrate <=> cis-Aconitate. Citrate <=> cis-Aconitate + H2O (R01325, EC 4.2.1.3). Catalysed by aconitate hydratase: acnA (ISX45_04130).
Step 3: cis-Aconitate <=> Isocitrate. Isocitrate <=> cis-Aconitate + H2O (R01900, EC 4.2.1.3). Catalysed by aconitate hydratase: acnA.
Step 4: Isocitrate <=> Glyoxylate. Isocitrate <=> Succinate + Glyoxylate (R00479, EC 4.1.3.1). Catalysed by isocitrate/methylisocitrate lyase: aceA (ISX45_00775).
Step 5: Acetyl-CoA + Glyoxylate <=> (S)-Malate. (S)-Malate + CoA <=> Acetyl-CoA + H2O + Glyoxylate (R00472, EC 2.3.3.9). Catalysed by malate synthase: ISX45_05840.
Step 6: (S)-Malate <=> Oxaloacetate. (S)-Malate + NAD+ <=> Oxaloacetate + NADH + H+ (R00342, EC 1.1.1.37). Catalysed by malate dehydrogenase: mdh (ISX45_11955).

Threonine biosynthesis, aspartate => homoserine => threonine (module M00018, complete in this genome):
Step 1: L-Aspartate <=> 4-Phospho-L-aspartate. Reaction R00480 (dapG, ISX45_11625, ISX45_14595), as in step 1 of module M00527.
Step 2: 4-Phospho-L-aspartate <=> L-Aspartate 4-semialdehyde. Reaction R02291 (asd), as in step 2 of module M00527.
Step 3: L-Aspartate 4-semialdehyde <=> L-Homoserine. L-Homoserine + NAD+ <=> L-Aspartate 4-semialdehyde + NADH + H+ (R01773, EC 1.1.1.3). Catalysed by homoserine dehydrogenase: ISX45_13250. Alternatively: L-Homoserine + NADP+ <=> L-Aspartate 4-semialdehyde + NADPH + H+ (R01775, EC 1.1.1.3). Catalysed by homoserine dehydrogenase: ISX45_13250.
Step 4: L-Homoserine <=> O-Phospho-L-homoserine. ATP + L-Homoserine <=> ADP + O-Phospho-L-homoserine (R01771, EC 2.7.1.39). Catalysed by homoserine kinase: ISX45_13240.
Step 5: O-Phospho-L-homoserine <=> L-Threonine. O-Phospho-L-homoserine + H2O <=> L-Threonine + Orthophosphate (R01466, EC 4.2.3.1). Catalysed by threonine synthase: ISX45_04550, ISX45_13245.

Pantothenate biosynthesis, valine/L-aspartate => pantothenate (module M00119, complete in this genome):
Step 1: L-Valine <=> 3-Methyl-2-oxobutanoic acid. Reaction R01214 (ilvE), as in step 5 of module M00019.
Step 2: 3-Methyl-2-oxobutanoic acid <=> 2-Dehydropantoate. 5,10-Methylenetetrahydrofolate + 3-Methyl-2-oxobutanoic acid + H2O <=> Tetrahydrofolate + 2-Dehydropantoate (R01226, EC 2.1.2.11). Catalysed by 3-methyl-2-oxobutanoate hydroxymethyltransferase: panB (ISX45_08860).
Step 3: 2-Dehydropantoate <=> (R)-Pantoate. (R)-Pantoate + NADP+ <=> 2-Dehydropantoate + NADPH + H+ (R02472, EC 1.1.1.169). Catalysed by 2-dehydropantoate 2-reductase: panE (ISX45_00380), ISX45_02835.
Step 4: New starting compound: L-Aspartate <=> beta-Alanine. L-Aspartate <=> beta-Alanine + CO2 (R00489, EC 4.1.1.11). Catalysed by aspartate 1-decarboxylase: panD (ISX45_08850).
Step 5: (R)-Pantoate + beta-Alanine <=> Pantothenate. ATP + (R)-Pantoate + beta-Alanine <=> AMP + Diphosphate + Pantothenate (R02473, EC 6.3.2.1). Catalysed by pantoate--beta-alanine ligase: ISX45_08855.

Leucine biosynthesis, 2-oxoisovalerate => 2-oxoisocaproate (module M00432, complete in this genome):
Step 1: 3-Methyl-2-oxobutanoic acid + Acetyl-CoA <=> alpha-Isopropylmalate. alpha-Isopropylmalate + CoA <=> Acetyl-CoA + 3-Methyl-2-oxobutanoic acid + H2O (R01213, EC 2.3.3.13). Catalysed by 2-isopropylmalate synthase: ISX45_11535.
Step 2: alpha-Isopropylmalate <=> (2R,3S)-3-Isopropylmalate. alpha-Isopropylmalate <=> 2-Isopropylmaleate + H2O (R03968, EC 4.2.1.33). Catalysed by 3-isopropylmalate/(R)-2-methylmalate dehydratase large subunit: leuC (ISX45_11525); 3-isopropylmalate/(R)-2-methylmalate dehydratase small subunit: leuD (ISX45_11520). Then: (2R,3S)-3-Isopropylmalate <=> 2-Isopropylmaleate + H2O (R04001, EC 4.2.1.33). Catalysed by 3-isopropylmalate/(R)-2-methylmalate dehydratase large subunit: leuC; 3-isopropylmalate/(R)-2-methylmalate dehydratase small subunit: leuD.
Step 3: (2R,3S)-3-Isopropylmalate => 4-Methyl-2-oxopentanoate. (2R,3S)-3-Isopropylmalate + NAD+ <=> (2S)-2-Isopropyl-3-oxosuccinate + NADH + H+ (R04426, EC 1.1.1.85). Catalysed by 3-isopropylmalate dehydrogenase: leuB (ISX45_11530). Then: 4-Methyl-2-oxopentanoate + CO2 <=> (2S)-2-Isopropyl-3-oxosuccinate (R01652). Non-enzymatic.

C10-C20 isoprenoid biosynthesis, bacteria (module M00364, complete in this genome):
Step 1: Dimethylallyl diphosphate + Isopentenyl diphosphate <=> Geranyl diphosphate. Dimethylallyl diphosphate + Isopentenyl diphosphate <=> Diphosphate + Geranyl diphosphate (R01658, EC 2.5.1.1). Catalysed by geranylgeranyl diphosphate synthase, type II: ISX45_10035.
Step 2: Geranyl diphosphate + Isopentenyl diphosphate <=> trans,trans-Farnesyl diphosphate. Geranyl diphosphate + Isopentenyl diphosphate <=> Diphosphate + trans,trans-Farnesyl diphosphate (R02003, EC 2.5.1.10). Catalysed by geranylgeranyl diphosphate synthase, type II: ISX45_10035.
Step 3: trans,trans-Farnesyl diphosphate + Isopentenyl diphosphate <=> Geranylgeranyl diphosphate. trans,trans-Farnesyl diphosphate + Isopentenyl diphosphate <=> Diphosphate + Geranylgeranyl diphosphate (R02061, EC 2.5.1.29). Catalysed by geranylgeranyl diphosphate synthase, type II: ISX45_10035.

Cysteine biosynthesis, serine => cysteine (module M00021, complete in this genome):
Step 1: L-Serine <=> O-Acetyl-L-serine. L-Serine + Acetyl-CoA <=> O-Acetyl-L-serine + CoA (R00586, EC 2.3.1.30). Catalysed by serine O-acetyltransferase: cysE (ISX45_16210).
Step 2: O-Acetyl-L-serine + Hydrogen sulfide <=> L-Cysteine. O-Acetyl-L-serine + Hydrogen sulfide <=> L-Cysteine + Acetate (R00897, EC 2.5.1.47). Catalysed by cysteine synthase: cysK (ISX45_07495), cysK (ISX45_16040).

Heme biosynthesis, plants and bacteria, glutamate => heme (module M00121, partly present):
Step 1: L-Glutamate <=> L-Glutamyl-tRNA(Glu). Reaction R05578. No gene is listed for this step.
Step 2: L-Glutamyl-tRNA(Glu) <=> (S)-4-Amino-5-oxopentanoate. Reaction R04109 (ISX45_11480), as in step 1 of module M00846.
Step 3: (S)-4-Amino-5-oxopentanoate <=> 5-Aminolevulinate. Reaction R02272 (hemL, ISX45_18465), as in step 2 of module M00846.
Step 4: 5-Aminolevulinate <=> Porphobilinogen. Reaction R00036 (hemB), as in step 3 of module M00846.
Step 5: Porphobilinogen <=> Hydroxymethylbilane. Reaction R00084 (hemC), as in step 4 of module M00846.
Step 6: Hydroxymethylbilane <=> Uroporphyrinogen III. Reaction R03165 (ISX45_05520, ISX45_11465), as in step 5 of module M00846.
Step 7: Uroporphyrinogen III <=> Coproporphyrinogen III. Uroporphyrinogen III <=> Coproporphyrinogen III + 4 CO2 (R03197, EC 4.1.1.37). Catalysed by uroporphyrinogen decarboxylase: hemE (ISX45_00640).
